Model Exported from COBRA Toolbox (emilpaulitz/PCM): MetaCyc:pyridoxal 5'-phosphate salvage II (plants)
Organism: Arabidopsis thaliana
7 reactions and 2 genes.

1. pyridoxamine-5'-phosphate:oxygen oxidoreductase (deaminating), EC 1.4.3.5
   H2O, water + O2, oxygen + H+, proton + Pyridoxamine phosphate => Ammonia + Hydrogen peroxide + Pyridoxal phosphate  (chloroplast)
   Genes: PPOX
   Note: Imported from aragem model, gpr from Uniprot

2. pyridoxine 5'-phosphate:oxygen oxidoreductase, EC 1.4.3.5
   O2, oxygen + Pyridoxine phosphate => Hydrogen peroxide + Pyridoxal phosphate  (chloroplast)
   Genes: PPOX
   Note: Imported from aragem model, gpr from Uniprot

3. pyridoxine:NADP+ 4-oxidoreductase, EC 1.1.1.65
   NADP+ + Pyridoxine <=> NADPH + H+, proton + Pyridoxal  (chloroplast)
   Genes: PLR1
   Note: Imported from aragem model, gpr from Uniprot

4. ATP:pyridoxal 5'-phosphotransferase, EC 2.7.1.35
   Adenosine 5-triphosphate + H+, proton + Pyridoxal => Adenosine 5-diphosphate + Pyridoxal phosphate  (chloroplast)
   Note: Imported from aragem model, gpr from Uniprot

5. ATP:pyridoxine 5'-phosphotransferase, EC 2.7.1.35
   Adenosine 5-triphosphate + H+, proton + Pyridoxine => Adenosine 5-diphosphate + Pyridoxine phosphate  (chloroplast)
   Note: Imported from aragem model, gpr from Uniprot

6. pyridoxine-5'-phosphate phosphohydrolase, EC 3.1.3.74
   H2O, water + Pyridoxine phosphate => Orthophosphate + 2 H+, proton + Pyridoxine  (chloroplast)
   Note: Imported from aragem model, gpr from Uniprot

7. ATP:pyridoxal 5'-phosphotransferase, EC 2.7.1.35
   Adenosine 5-triphosphate + H+, proton + Pyridoxamine => Adenosine 5-diphosphate + Pyridoxamine phosphate  (chloroplast)
   Note: Imported from aragem model, gpr from Uniprot

Genes: PPOX, PLR1